3-chlorotoluene degradation II in an organism or community that the file does not name
Subsystem of MAG9 (Sahak212/metabolic_models), a genome-scale metabolic model of an organism or community that the file does not name. It holds 8 reactions and 2 genes.

reaction | equation | compartment | EC | gene rule | PMID
rxn00957_c0: 4-hydroxybenzaldehyde:NAD+ oxidoreductase | H2O + NAD + p-Hydroxybenzaldehyde <=> 2 H+ + NADH + 4-Hydroxybenzoate | cytosol | 1.2.1.28 | contig_201_pilon_pilon_922847_921435 | -
rxn01032_c0: Benzaldehyde:NAD+ oxidoreductase | H2O + NAD + Benzaldehyde <=> 2 H+ + NADH + Benzoate | cytosol | 1.2.1.29 | contig_201_pilon_pilon_922847_921435 | -
rxn01902_c0: Phenylethylalcohol:NAD+ oxidoreductase | NAD + 2-phenylethanol <=> H+ + NADH + alpha-Tolualdehyde | cytosol | 1.1.1.1 | contig_201_pilon_pilon_262168_263319 | -
rxn02996_c0: 4-Hydroxyphenylethanol:NAD+ oxidoreductase | NAD + Tyrosol <=> H+ + NADH + 4-Hydroxyphenylacetaldehyde | cytosol | 1.1.1.1 | contig_201_pilon_pilon_262168_263319 | -
rxn03601_c0: p-Methylbenzaldehyde:NADP+ oxidoreductase | H2O + NADP + p-Tolualdehyde <=> 2 H+ + NADPH + Toluate | cytosol | 1.2.1.28 | contig_201_pilon_pilon_922847_921435 | -
rxn03934_c0: rxn03934 | H2O + NADP + o-Tolualdehyde <=> 2 H+ + NADPH + o-Toluate | cytosol | 1.2.1.28 | contig_201_pilon_pilon_922847_921435 | -
rxn03935_c0: rxn03935 | H2O + NADP + m-Tolualdehyde <=> 2 H+ + NADPH + m-toluate | cytosol | 1.2.1.28 | contig_201_pilon_pilon_922847_921435 | -
rxn07482_c0: 3-hydroxybenzaldehyde:NAD+ oxidoreductase | H2O + NAD + 3-Hydroxybenzaldehyde <=> 2 H+ + NADH + 3-Hydroxybenzoate | cytosol | 1.2.1.28 | contig_201_pilon_pilon_922847_921435 | -

Genes: contig_201_pilon_pilon_922847_921435, contig_201_pilon_pilon_262168_263319